Glutathione metabolism in Salmonella enterica subsp enterica serovar Choleraesuis str
Subsystem of AGORA2 Salmonella enterica subsp enterica serovar Choleraesuis str, a genome-scale metabolic model of Salmonella enterica subsp enterica serovar Choleraesuis str, version 2.01. It holds 9 reactions and 21 genes.

1. Alanyl Aminopeptidase (Cys-Gly) (AMPTASECG), EC 3.4.11.1, 3.4.11.2, 3.4.11.23, 3.4.13.-, 3.4.13.18
   L-cysteinylglycine + H2O → L-cysteine + Glycine  (cytosol)
   Genes: (WP_001018214.1 or SEEC0708_RS18340) or SEEC0708_RS20055 or SEEC0708_RS13955 or SEEC0708_RS17755 or SEEC0708_RS14900 or (WP_000133548.1 or SEEC0708_RS06245) or (SEEC0708_RS19910 or SEEC0708_RS14900)

2. Gamma-Glutamylcysteine Synthetase (GLUCYS), EC 6.3.2.2
   ATP + L-cysteine + L-glutamate → ADP + gamma-L-Glutamyl-L-cysteine + H+ + phosphate  (cytosol)
   Genes: SEEC0708_RS05205 or WP_000611821.1

3. Glutathione Synthetase (GTHS), EC 6.3.2.3
   ATP + gamma-L-Glutamyl-L-cysteine + Glycine → ADP + Reduced glutathione + H+ + phosphate  (cytosol)
   Genes: SEEC0708_RS03765 or WP_000593248.1

4. Glutathione: 15-HPETE oxidoreductase (GOR)
   15(S)-HPETE(1-) + 2 Reduced glutathione ⇌ Oxidized glutathione + H2O + (15S)-15-Hydroxy-5,8,11-cis-13-trans-eicosatetraenoate  (cytosol)
   Genes: SEEC0708_RS12485 or WP_001181565.1

5. glutathione disulfide reductase (GTHRD), EC 1.8.1.7
   2 Reduced glutathione + NADP+ ⇌ Oxidized glutathione + H+ + NADPH  (cytosol)
   Genes: SEEC0708_RS01280

6. Glutathione Peroxidase (GTHP), EC 1.11.1.9
   2 Reduced glutathione + Hydrogen peroxide → Oxidized glutathione + 2 H2O  (cytosol)
   Genes: (WP_001181565.1 or SEEC0708_RS12485) or (WP_001181565.1 or SEEC0708_RS12485)

7. (5-L-Glutamyl)-L-Amino-Acid 5-Glutamyltransferase (Cyclizing) (r0568), EC 2.3.2.4
   gamma-L-Glutamyl-L-cysteine → 5-oxoprolinate + L-cysteine  (cytosol)
   Genes: WP_001219167.1

8. 5-Oxoproline Amidohydrolase (ATP-Hydrolysing) (Ir) (OPAHir), EC 3.5.2.9
   5-oxoprolinate + ATP + 2 H2O → ADP + L-glutamate + H+ + phosphate  (cytosol)
   Genes: WP_000105550.1 or SEEC0708_RS03850

9. trypanothione:hydroperoxide oxidoreductase (TPTHOR)
   N1,N8-Bis(glutathionyl)spermidine + Hydroperoxide ⇌ H2O + ROH + Trypanothione disulfide  (cytosol)
   Genes: WP_001068686.1 or WP_000152297.1